One subsystem of Path2Models BMID000000142050, a genome-scale metabolic model of Corynebacterium diphtheriae (strain 241): 3 reactions and 3 genes.
The model assigns no subsystems; reactions are grouped by the KEGG pathway of their KEGG reaction, so a group may be only a fragment of its pathway. Arrows are two-way because the pipeline did not curate directions.

- 3-methyl-2-oxobutanoate + L-glutamate <=> L-valine zwitterion + 2-oxoglutarate in the intracellular. L-Valine:2-oxoglutarate aminotransferase (EC 2.6.1.42, 2.6.1.6), encoded by CD241_1571 or CD241_2037 or MetaCyc_GHE3_1605_MONOMER. KEGG R01214.
- 2-oxoglutarate + L-isoleucine zwitterion <=> (S)-3-methyl-2-oxovalerate + L-glutamate in the intracellular. L-Isoleucine:2-oxoglutarate aminotransferase (EC 2.6.1.42, 2.6.1.67), encoded by CD241_1571 or MetaCyc_GHE3_1605_MONOMER. KEGG R02199.
- 4-methyl-2-oxopentanoate + L-glutamate <=> L-leucine zwitterion + 2-oxoglutarate in the intracellular. L-Leucine:2-oxoglutarate aminotransferase (EC 2.6.1.42, 2.6.1.6, 2.6.1.67), encoded by CD241_1571 or MetaCyc_GHE3_1605_MONOMER. KEGG R01090.

Subsystem: Glucosinolate biosynthesis